# Phosphatidylcholine Biosynthesis PC(18:3(6Z,9Z,12Z)/22:2(13Z,16Z)) (SMP0014498, PW015369)

Organism: Homo sapiens
Category: Metabolite Pathway / Metabolic

## Summary
Phosphatidylcholines (PC) are a class of phospholipids that incorporate a phosphocholine headgroup into a diacylglycerol backbone. They are the most abundant phospholipid in eukaryotic cell membranes and has both structural and signalling roles. In eukaryotes, there exist two phosphatidylcholine biosynthesis pathways: the Kennedy pathway and the methylation pathway. The Kennedy pathway begins with the direct phosphorylation of free choline into phosphocholine followed by conversion into CDP-choline and subsequently phosphatidylcholine. It is the major synthesis route in animals. The methylation pathway involves the 3 successive methylations of phosphatidylethanolamine to form phosphatidylcholine. The first reaction of the Kennedy pathway involves the cytosol-localized enzyme choline/ethanolamine kinase catalyzing the conversion of choline into phosphocholine. Second, choline-phosphate cytidylyltransferase, localized to the endoplasmic reticulum membrane, catalyzes the conversion of phosphocholine to CDP-choline. Last, choline/ethanolaminephosphotransferase catalyzes phosphatidylcholine biosynthesis from CDP-choline. It requires either magnesium or manganese ions as cofactors. A parallel Kennedy pathway forms phosphatidylethanolamine from ethanolamine - the only difference being a different enzyme, ethanolamine-phosphate cytidylyltransferase, catalyzing the second step. Phosphatidylethanolamine is also synthesized from phosphatidylserine in the mitochondrial membrane by phosphatidylserine decarboxylase. Phosphatidylethanolamine funnels into the methylation pathway in which phosphatidylethanolamine N-methyltransferase (PEMT) then catalyzes three sequential N-methylation steps to convert phosphatidylethanolamine to phosphatidylcholine. PEMT uses S-adenosyl-L-methionine as a methyl donor.

## Proteins
Phosphatidylethanolamine N-methyltransferase (PEMT, Q9UBM1); Phosphatidylserine decarboxylase proenzyme (PISD, Q9UG56); Ethanolamine-phosphate cytidylyltransferase (PCYT2, Q99447); Choline/ethanolaminephosphotransferase 1 (CEPT1, Q9Y6K0); Choline kinase alpha (CHKA, P35790); Choline-phosphate cytidylyltransferase A (PCYT1A, P49585)

## Metabolites
Adenosine diphosphate; Adenosine triphosphate; CDP-Choline; CDP-Ethanolamine; Carbon dioxide; Choline; Cytidine monophosphate; Cytidine triphosphate; DG(18:3(6Z,9Z,12Z)/22:2(13Z,16Z)/0:0); Ethanolamine; Hydrogen Ion; O-Phosphoethanolamine; PC(18:3(6Z,9Z,12Z)/22:2(13Z,16Z)); PE(18:3(6Z,9Z,12Z)/22:2(13Z,16Z)); PE-NMe(18:3(6Z,9Z,12Z)/22:2(13Z,16Z)); PE-NMe2(18:3(6Z,9Z,12Z)/22:2(13Z,16Z)); PS(18:3(6Z,9Z,12Z)/22:2(13Z,16Z)); Phosphorylcholine; Pyrophosphate; S-Adenosylhomocysteine; S-Adenosylmethionine

## Reactions and transport
1. Ethanolamine + Adenosine triphosphate => Adenosine diphosphate + Hydrogen Ion + O-Phosphoethanolamine; enzyme: Choline kinase alpha (CHKA); EC 2.7.1.82
2. Cytidine triphosphate + O-Phosphoethanolamine => CDP-Ethanolamine + Pyrophosphate; enzyme: Ethanolamine-phosphate cytidylyltransferase (PCYT2); EC 2.7.7.14
3. CDP-Ethanolamine + DG(18:3(6Z,9Z,12Z)/22:2(13Z,16Z)/0:0) => Cytidine monophosphate + PE(18:3(6Z,9Z,12Z)/22:2(13Z,16Z)); enzyme: Choline/ethanolaminephosphotransferase 1 (CEPT1)
4. PE(18:3(6Z,9Z,12Z)/22:2(13Z,16Z)) + S-Adenosylmethionine => S-Adenosylhomocysteine + PE-NMe(18:3(6Z,9Z,12Z)/22:2(13Z,16Z)); enzyme: Phosphatidylethanolamine N-methyltransferase (PEMT)
5. PE-NMe(18:3(6Z,9Z,12Z)/22:2(13Z,16Z)) + S-Adenosylmethionine => S-Adenosylhomocysteine + PE-NMe2(18:3(6Z,9Z,12Z)/22:2(13Z,16Z)); enzyme: Phosphatidylethanolamine N-methyltransferase (PEMT); EC 2.1.1.71
6. PE-NMe2(18:3(6Z,9Z,12Z)/22:2(13Z,16Z)) + S-Adenosylmethionine => S-Adenosylhomocysteine + PC(18:3(6Z,9Z,12Z)/22:2(13Z,16Z)); enzyme: Phosphatidylethanolamine N-methyltransferase (PEMT); EC 2.1.1.71
7. Choline + Adenosine triphosphate => Adenosine diphosphate + Phosphorylcholine; enzyme: Choline kinase alpha (CHKA)
8. Cytidine triphosphate + Phosphorylcholine => CDP-Choline + Pyrophosphate; enzyme: Choline-phosphate cytidylyltransferase A (PCYT1A); EC 2.7.7.15
9. DG(18:3(6Z,9Z,12Z)/22:2(13Z,16Z)/0:0) + CDP-Choline => Cytidine monophosphate + Hydrogen Ion + PC(18:3(6Z,9Z,12Z)/22:2(13Z,16Z)); enzyme: Choline/ethanolaminephosphotransferase 1 (CEPT1)
10. PS(18:3(6Z,9Z,12Z)/22:2(13Z,16Z)) => PE(18:3(6Z,9Z,12Z)/22:2(13Z,16Z)) + Carbon dioxide; enzyme: Phosphatidylserine decarboxylase proenzyme (PISD)

## References
PMID 19915674, PMID 22791820, PMID 10893425, PMID 24387990, PMID 24387991, PMID 7918629, PMID 9083101, PMID 14702039